Path2Models BMID000000140448: Caprolactam degradation
Organism: Coriobacterium glomerans (strain ATCC 49209 / DSM 20642 / JCM 10262 / PW2)
1 reaction and 2 genes.
The model assigns no subsystems; reactions are grouped by the KEGG pathway of their KEGG reaction, so a group may be only a fragment of its pathway. Arrows are two-way because the pipeline did not curate directions.

1. (S)-3-hydroxyacyl-CoA:NAD+ oxidoreductase (MNXR60328_i), EC 1.1.1.157, 1.1.1.35
   H(+) + NADH(2-) + 3-oxoadipyl-CoA(5-) ⇌ 3-hydroxyadipyl-CoA + NAD(+)  (intracellular)
   Genes: Corgl_0593 or MetaCyc_GH6A_606_MONOMER

Genes: Corgl_0593, MetaCyc_GH6A_606_MONOMER